Escherichia_6 (cgj-tang/MAMBO_MCMC_run): Ubiquinone and other terpenoid-quinone biosynthesis
Organism: an organism or community that the file does not name
15 reactions and 13 genes.
The model file names no subsystems; reactions are grouped by the subsystem or pathway that their identifiers have in BiGG, VMH, KEGG or MetaCyc, so a group may be only a fragment of its pathway.

1. Chorismate hydroxymutase (rxn01258_c0), EC 5.4.4.2, 5.4.99.6
   Chorismate <-> Isochorismate  (cytosol_0)
   Genes: kb|g.3205.peg.1726

2. 2-succinyl-5-enolpyruvyl-6-hydroxy-3-cyclohexene-1-carboxylate (rxn11702_c0), EC 2.2.1.9
   2-Oxoglutarate + H+ + Isochorismate -> CO2 + 2-Succinyl-5-enolpyruvyl-6-hydroxy-3-cyclohexene-1-carboxylate  (cytosol_0)
   Genes: kb|g.3205.peg.1827

3. L-Tyrosine:2-oxoglutarate aminotransferase (rxn00527_c0), EC 2.6.1.1, 2.6.1.5, 2.6.1.57
   2-Oxoglutarate + L-Tyrosine <-> L-Glutamate + p-hydroxyphenylpyruvate  (cytosol_0)
   Genes: (kb|g.3205.peg.4363) and unknown gene

4. O-Succinylbenzoate:CoA ligase (AMP-forming) (rxn02831_c0), EC 6.2.1.26
   ATP + CoA + H+ + Succinylbenzoate -> PPi + AMP + Succinylbenzoyl-CoA  (cytosol_0)
   Genes: kb|g.3205.peg.1586

5. rxn05024 (rxn05024_c0), EC 4.1.3.36
   H+ + Succinylbenzoyl-CoA -> H2O + 1,4-Dihydroxy-2-naphthoyl-CoA  (cytosol_0)
   Genes: kb|g.3205.peg.1239

6. rxn03397_c0, EC 2.1.1.201
   S-Adenosyl-L-methionine + 2-Octaprenyl-6-methoxy-1,4-benzoquinone -> S-Adenosyl-homocysteine + H+ + 2-Octaprenyl-3-methyl-6-methoxy-1,4-benzoquinone  (cytosol_0)
   Genes: kb|g.3205.peg.2574

7. 2-Octaprenyl-3-methyl-6-methoxy-1,4-benzoquinone ,NADPH2:oxygen (rxn04139_c0), EC 1.14.13.-
   NADPH + O2 + 2-Octaprenyl-3-methyl-6-methoxy-1,4-benzoquinone -> H2O + NADP + 2-Octaprenyl-3-methyl-5-hydroxy-6-methoxy-1,4-benzoquinone  (cytosol_0)
   Genes: (kb|g.3205.peg.954) or (kb|g.3205.peg.3360)

8. 3-demethylubiquinone-9 3-o-methyltransferase (rxn11946_c0), EC 2.1.1.64
   S-Adenosyl-L-methionine + 2-Octaprenyl-3-methyl-5-hydroxy-6-methoxy-1,4-benzoquinone -> S-Adenosyl-homocysteine + Ubiquinone-8  (cytosol_0)
   Genes: unknown gene

9. chorismate pyruvate-lyase (4-hydroxybenzoate-forming) (rxn00966_c0), EC 4.1.3.40
   Chorismate -> Pyruvate + 4-Hydroxybenzoate  (cytosol_0)
   Genes: kb|g.3205.peg.1261

10. Hydroxybenzoate octaprenyltransferase (rxn03893_c0), EC 2.5.1.-, 2.5.1.39
   4-Hydroxybenzoate + Farnesylfarnesylgeraniol -> PPi + 3-Octaprenyl-4-hydroxybenzoate  (cytosol_0)
   Genes: unknown gene

11. Octaprenyl-hydroxybenzoate decarboxylase (rxn03393_c0), EC 4.1.1.-
   H+ + 3-Octaprenyl-4-hydroxybenzoate -> CO2 + 2-Octaprenylphenol  (cytosol_0)
   Genes: (kb|g.3205.peg.1652) or (kb|g.3205.peg.2958)

12. rxn03394 (rxn03394_c0), EC 1.14.13.-
   NADPH + O2 + H+ + 2-Octaprenylphenol -> H2O + NADP + 2-Octaprenyl-6-hydroxyphenol  (cytosol_0)
   Genes: kb|g.3205.peg.2299

13. 2-octaprenyl-6-hydroxyphenol methylase (rxn03395_c0), EC 2.1.1.222
   S-Adenosyl-L-methionine + 2-Octaprenyl-6-hydroxyphenol -> S-Adenosyl-homocysteine + H+ + 2-Octaprenyl-6-methoxyphenol  (cytosol_0)
   Genes: unknown gene

14. rxn04673 (rxn04673_c0), EC 2.5.1.-
   1-4-Dihydroxy-2-naphthoate + Phytyl diphosphate -> CO2 + PPi + H+ + Demethylphylloquinone  (cytosol_0)
   Genes: kb|g.3205.peg.586

15. rxn04674 (rxn04674_c0), EC 2.1.1.163
   S-Adenosyl-L-methionine + Demethylphylloquinone -> S-Adenosyl-homocysteine + H+ + Vitamin K1  (cytosol_0)
   Genes: kb|g.3205.peg.2574